One subsystem of AGORA2 Streptococcus mutans NN2025, a genome-scale metabolic model of Streptococcus mutans NN2025, version 2.01: 14 reactions and 19 genes.

1. N-Acetylglucosamine Kinase, EC 2.7.1.59
   N-acetyl-D-glucosamine + ATP → N-acetyl-D-glucosamine 6-phosphate(2-) + ADP + H+  (cytosol)
   Rhea 17420; KEGG R01201; MetaNetX MNXR95249

2. Phosphoacetylglucosamine Mutase, EC 5.4.2.3
   N-acetyl-D-glucosamine 6-phosphate(2-) ⇌ N-Acetyl-D-glucosamine 1-phosphate  (cytosol)
   Genes: SMUNN2025_RS04270 or WP_002283113.1
   MetaNetX MNXR95250

3. UDP-N-Acetylglucosamine Diphosphorylase, EC 2.7.7.23
   N-Acetyl-D-glucosamine 1-phosphate + H+ + UTP → Diphosphate + UDP-N-acetyl-alpha-D-glucosamine(2-)  (cytosol)
   Genes: 511691.3.481_5_4.peg
   MetaNetX MNXR105033

4. UDP-N-acetylglucosamine 2-epimerase, EC 5.1.3.14
   UDP-N-acetyl-alpha-D-glucosamine(2-) ⇌ UDP-N-acetyl-D-mannosamine  (cytosol)
   Genes: wecB or SMUNN2025_RS03525
   MetaNetX MNXR55976

5. beta-1,4-N-acetylmannosaminyltransferase, EC 2.4.1.187
   UDP-N-acetyl-D-mannosamine + Undecaprenyl diphospho N-acetyl-glucosamine ⇌ N-Acetyl-beta-D-mannosaminyl-1,4-N-acetyl-D- glucosaminyldiphosphoundecaprenol + H+ + UDP  (cytosol)
   MetaNetX MNXR71097

6. UDP-N-acetyl-D-glucosamine 2-epimerase (Hydrolysis), EC 3.2.1.183, 5.1.3.14, 5.1.3.7
   H2O + UDP-N-acetyl-alpha-D-glucosamine(2-) ⇌ N-acetyl-D-mannosamine + H+ + UDP  (cytosol)
   Genes: SMUNN2025_RS03525 or wecB
   KEGG R00414; MetaNetX MNXR105025

7. N-acetylneuraminate synthase, EC 2.5.1.56, 4.1.3.19
   N-acetyl-D-mannosamine + H2O + Phosphoenolpyruvate → N-acetylneuraminate + phosphate  (cytosol)
   Genes: WP_002283366.1 or WP_019316528.1
   MetaNetX MNXR26433

8. UDP-N-Acetylglucosamine 4-Epimerase, EC 5.1.3.7
   UDP-N-acetyl-alpha-D-glucosamine(2-) ⇌ UDP-N-acetyl-D-galactosamine(2-)  (cytosol)
   Genes: SMUNN2025_RS05815 or WP_002266122.1 or SMUNN2025_RS09300
   MetaNetX MNXR55978

9. UDP-N-acetylglucosamine 1-carboxyvinyltransferase (EC 2.5.1.7)
   Phosphoenolpyruvate + UDP-N-acetyl-alpha-D-glucosamine(2-) ⇌ phosphate + UDP-N-acetyl-3-O-(1-carboxyvinyl)-D-glucosamine  (cytosol)
   Genes: murA or WP_002266964.1 or SMUNN2025_RS03110 or SMUNN2025_RS02895
   MetaNetX MNXR55980

10. N-Acetylglucosamine-6-Phosphate Deacetylase, EC 3.5.1.25
   N-acetyl-D-glucosamine 6-phosphate(2-) + H2O → Acetate + D-Glucosamine 6-phosphate  (cytosol)
   Genes: WP_019312723.1 or SMUNN2025_RS07825
   Rhea 22939; KEGG R02059; MetaNetX MNXR95528

11. Glucosamine-6-Phosphate Deaminase, EC 3.5.99.6
   D-Glucosamine 6-phosphate + H2O → D-Fructose 6-phosphate + Ammonium  (cytosol)
   Genes: SMUNN2025_RS06940 or WP_002265393.1
   Rhea 12175; KEGG R00765; MetaNetX MNXR99905

12. Glutamine-Fructose-6-Phosphate Transaminase, EC 2.6.1.16
   D-Fructose 6-phosphate + L-glutamine → D-Glucosamine 6-phosphate + L-glutamate  (cytosol)
   Genes: 511691.3.849.peg
   MetaNetX MNXR100107

13. N-Acetylneuraminate 9-Phosphate Pyruvate-Lyase (Pyruvate-Phosphorylating), EC 2.5.1.57
   N-acetyl-D-mannosamine 6-phosphate(2-) + H2O + Phosphoenolpyruvate → N-Acetylneuraminate 9-phosphate + phosphate  (cytosol)
   Genes: WP_019316528.1 or WP_002283366.1
   MetaNetX MNXR95288

14. UDPglucosamine 4-epimerase
   UDP-glucosamine ⇌ UDP-galactosamine  (cytosol)
   Genes: SMUNN2025_RS09300 or WP_002266122.1 or SMUNN2025_RS05815

Genes: SMUNN2025_RS04270, WP_002283113.1, WP_019316528.1, WP_002283366.1, WP_019312723.1, SMUNN2025_RS07825, SMUNN2025_RS09300, WP_002266122.1, SMUNN2025_RS05815, SMUNN2025_RS06940, WP_002265393.1, 511691.3.849.peg, wecB, SMUNN2025_RS03525, murA, WP_002266964.1, SMUNN2025_RS03110, SMUNN2025_RS02895, 511691.3.481_5_4.peg

Subsystem: Aminosugar metabolism